One subsystem of AGORA2 Sarcina nov ERR171270, a genome-scale metabolic model of Sarcina nov ERR171270, version 2.01: 15 reactions and 16 genes.

1. O-acetylhomoserine (thiol)-lyase, EC 2.5.1.49
   O-Acetyl-L-homoserine + Hydrogen sulfide → Acetate + proton + L-homocysteine  (cytosol)
   Genes: ERR171270.contigs.RAST.CDS.543

2. O-Acetyl-L-homoserine acetate-lyase, EC 2.5.1.49
   O-Acetyl-L-homoserine + Reduced thioredoxin + thiosulfate(2-) ⇌ Acetate + proton + L-homocysteine + Sulfite + Oxidized thioredoxin  (cytosol)
   Genes: ERR171270.contigs.RAST.CDS.543

3. cysteine synthase (Thiosulfate), EC 2.5.1.47
   O-Acetyl-L-serine + Reduced thioredoxin + thiosulfate(2-) ⇌ Acetate + L-cysteine + proton + Sulfite + Oxidized thioredoxin  (cytosol)
   Genes: ERR171270.contigs.RAST.CDS.44 or ERR171270.contigs.RAST.CDS.377

4. L-methionine-S-oxide reductase, reversible, EC 1.8.4.13, 1.8.4.14
   L-Methionine Sulfoxide + Reduced thioredoxin ⇌ Water + L-methionine + Oxidized thioredoxin  (cytosol)
   Genes: ERR171270.contigs.RAST.CDS.2695

5. Methionine Adenosyltransferase, EC 2.5.1.6
   ATP + Water + L-methionine → S-Adenosyl-L-methionine + hydrogenphosphate + Diphosphate  (cytosol)
   Genes: ERR171270.contigs.RAST.CDS.3277

6. S-Adenosyl-L-methionine DNA cytosine-5--methyltransferase
   S-Adenosyl-L-methionine + DNA cytosine → S-Adenosyl-L-homocysteine + DNA 5-methylcytosine + proton  (cytosol)
   Genes: ERR171270.contigs.RAST.CDS.1688

7. Adenosylhomocysteinase, EC 3.3.1.1
   S-Adenosyl-L-homocysteine + Water ⇌ Adenosine + L-homocysteine  (cytosol)
   Genes: ERR171270.contigs.RAST.CDS.2800

8. 5-MethyltetrahydrofolateL-homocysteine S-methyltransferase, EC 2.1.1.13
   5-Methyltetrahydrofolate + L-homocysteine ⇌ proton + L-methionine + 5,6,7,8-Tetrahydrofolate  (cytosol)
   Genes: ERR171270.contigs.RAST.CDS.2977 or ERR171270.contigs.RAST.CDS.2978

9. S-adenosylhomocysteine nucleosidase reversible, EC 3.2.2.9
   S-Adenosyl-L-homocysteine + Water ⇌ Adenine + S-Ribosyl-L-homocysteine  (cytosol)
   Genes: (ERR171270.contigs.RAST.CDS.2263 or ERR171270.contigs.RAST.CDS.256) and (ERR171270.contigs.RAST.CDS.256 or ERR171270.contigs.RAST.CDS.2263)

10. S-ribosylhomocysteine cleavage enzyme, EC 4.4.1.21
   S-Ribosyl-L-homocysteine → 4,5-dihydroxy-2,3-pentanedione + L-homocysteine  (cytosol)
   Genes: ERR171270.contigs.RAST.CDS.2979

11. homoserine O-succinyltransferase, EC 2.3.1.46
   L-homoserine + Succinyl-CoA → Coenzyme A + O-Succinyl-L-homoserine  (cytosol)
   Genes: ERR171270.contigs.RAST.CDS.2530

12. O-succinylhomoserine lyase (H2S), irreversible, EC 4.2.99.9
   Hydrogen sulfide + O-Succinyl-L-homoserine → proton + L-homocysteine + Succinate  (cytosol)
   Genes: ERR171270.contigs.RAST.CDS.543

13. Serine acetyltransferase (EC 2.3.1.30)
   Acetyl-CoA + L-serine → O-Acetyl-L-serine + Coenzyme A  (cytosol)
   Genes: ERR171270.contigs.RAST.CDS.376

14. cysteine synthase, EC 2.5.1.47
   O-Acetyl-L-serine + Hydrogen sulfide → Acetate + L-cysteine + proton  (cytosol)
   Genes: ERR171270.contigs.RAST.CDS.44 or ERR171270.contigs.RAST.CDS.377

15. L-Serine Ammonia-Lyase Ec:4.3.1.17
   L-serine → Ammonium + Pyruvate  (cytosol)
   Genes: ERR171270.contigs.RAST.CDS.393 and ERR171270.contigs.RAST.CDS.392

Genes: ERR171270.contigs.RAST.CDS.2800, ERR171270.contigs.RAST.CDS.2263, ERR171270.contigs.RAST.CDS.256, ERR171270.contigs.RAST.CDS.543, ERR171270.contigs.RAST.CDS.1688, ERR171270.contigs.RAST.CDS.44, ERR171270.contigs.RAST.CDS.377, ERR171270.contigs.RAST.CDS.2530, ERR171270.contigs.RAST.CDS.3277, ERR171270.contigs.RAST.CDS.2695, ERR171270.contigs.RAST.CDS.2977, ERR171270.contigs.RAST.CDS.2978, ERR171270.contigs.RAST.CDS.2979, ERR171270.contigs.RAST.CDS.376, ERR171270.contigs.RAST.CDS.393, ERR171270.contigs.RAST.CDS.392

Subsystem: Methionine and cysteine metabolism